One subsystem of filtered-Reactions.tbl (DriesClose/Validation-PaRMMoSaHN), a genome-scale metabolic model of an organism or community that the file does not name: 6 reactions and 1 gene.

reaction | equation | compartment | EC | gene rule | PMID
ATP:NAD+ 2'-phosphotransferase | ATP + NAD → H+ + ADP + NADP | cytosol | 2.7.1.23 | MAHDIM_02465 | -
NAD kinase (GTP) | NAD + GTP → H+ + NADP + GDP | cytosol | 2.7.1.23 | MAHDIM_02465 | -
NAD kinase (dATP) | NAD + dATP → H+ + NADP + dADP | cytosol | 2.7.1.23 | MAHDIM_02465 | -
NAD kinase (dGTP) | NAD + dGTP → H+ + NADP + dGDP | cytosol | 2.7.1.23 | MAHDIM_02465 | -
NAD kinase (dCTP) | NAD + dCTP → H+ + NADP + dCDP | cytosol | 2.7.1.23 | MAHDIM_02465 | -
NAD kinase (dTTP) | NAD + TTP → H+ + NADP + dTDP | cytosol | 2.7.1.23 | MAHDIM_02465 | -

Subsystem: NAD phosphorylation and transhydrogenation